Alcanivorax-pacificus (paromita98/RECONSTRUCTION-OF-GENOME-SCALE-METABOLIC-MODEL): ubiquinol-9 biosynthesis (prokaryotic)
Organism: Isoalcanivorax pacificus
12 reactions and 3 genes.

1. rxn03391, EC 2.1.1.201
   S-Adenosyl-L-methionine + 2-Hexaprenyl-6-methoxy-1,4-benzoquinone -> H+ + S-Adenosyl-homocysteine + 2-Hexaprenyl-3-methyl-6-methoxy-1,4-benzoquinone  (cytosol)
   Genes: NZ_CP004387_1_336376_335642

2. S-adenosyl-L-methionine:3-(all-trans-octaprenyl)benzene-1,2-diol 2-O-methyltransferase, EC 2.1.1.222
   S-Adenosyl-L-methionine + 2-Octaprenyl-6-hydroxyphenol <-> H+ + S-Adenosyl-homocysteine + 2-Octaprenyl-6-methoxyphenol  (cytosol)
   Genes: NZ_CP004387_1_2389782_2390456

3. S-adenosyl-L-methionine:2-nonaprenyl-3-methyl-5-hydroxy-6-methoxy-1,4-benzoquinone 3-O-methyltransferase, EC 2.1.1.64
   S-Adenosyl-L-methionine + 3-Demethylubiquinone-9 <-> S-Adenosyl-homocysteine + Ubiquinone-9  (cytosol)
   Genes: NZ_CP004387_1_2389782_2390456

4. 5-demethylubiquinone-8 methyltransferase, EC 2.1.1.64
   S-Adenosyl-L-methionine + 2-Octaprenyl-3-methyl-5-hydroxy-6-methoxy-1,4-benzoquinol <-> H+ + S-Adenosyl-homocysteine + Ubiquinol-8  (cytosol)
   Genes: NZ_CP004387_1_2389782_2390456

5. 3-demethylubiquinone-9 3-o-methyltransferase, EC 2.1.1.64
   S-Adenosyl-L-methionine + 2-Octaprenyl-3-methyl-5-hydroxy-6-methoxy-1,4-benzoquinone <-> H+ + S-Adenosyl-homocysteine + Ubiquinone-8  (cytosol)
   Genes: NZ_CP004387_1_2389782_2390456

6. S-adenosyl-L-methionine:3-polyprenylcatechol 1-O-methyltransferase, EC 2.1.1.222
   S-Adenosyl-L-methionine + 3-Polyprenylcatechol <-> H+ + S-Adenosyl-homocysteine + 2-Polyprenyl-6-methoxyphenol  (cytosol)
   Genes: NZ_CP004387_1_2389782_2390456

7. R08781, EC 2.1.1.64
   S-Adenosyl-L-methionine + 2-Polyprenyl-3-methyl-5-hydroxy-6-methoxy-1,4-benzoquinone <-> H+ + S-Adenosyl-homocysteine + Q  (cytosol)
   Genes: NZ_CP004387_1_2389782_2390456

8. rxn03397_c0, EC 2.1.1.201
   S-Adenosyl-L-methionine + 2-Octaprenyl-6-methoxy-1,4-benzoquinone -> H+ + S-Adenosyl-homocysteine + 2-Octaprenyl-3-methyl-6-methoxy-1,4-benzoquinone  (cytosol)
   Genes: NZ_CP004387_1_336376_335642

9. rxn03894, EC 2.5.1.39
   4-Hydroxybenzoate + all-trans-Hexaprenyl diphosphate -> PPi + H+ + 3-Hexaprenyl-4-hydroxybenzoate  (cytosol)
   Genes: NZ_CP004387_1_3955383_3956204

10. solanesyl-diphosphate:4-hydroxybenzoate nonaprenyltransferase, EC 2.5.1.39
   4-Hydroxybenzoate + Solanesyl diphosphate -> PPi + H+ + Nonaprenyl-4-hydroxybenzoate  (cytosol)
   Genes: NZ_CP004387_1_3955383_3956204

11. 2-Octaprenyl-6-methoxy-benzoquinol methylase, EC 2.1.1.201
   S-Adenosyl-L-methionine + 2-Octaprenyl-6-methoxy-1,4-benzoquinol -> H+ + S-Adenosyl-homocysteine + 2-Octaprenyl3-methyl-6-methoxy- 1,4-benzoquinol  (cytosol)
   Genes: NZ_CP004387_1_336376_335642

12. R08774, EC 2.1.1.201
   S-Adenosyl-L-methionine + 2-Polyprenyl-6-methoxy-1,4-benzoquinone -> H+ + S-Adenosyl-homocysteine + 2-Polyprenyl-3-methyl-6-methoxy-1,4-benzoquinone  (cytosol)
   Genes: NZ_CP004387_1_336376_335642